Arginine and proline metabolism in Saccharomyces cerevisiae S288C
Subsystem of The Consensus Genome-Scale Metabolic Model of Yeast (hongzhonglu/digital_cell_course), a genome-scale metabolic model of Saccharomyces cerevisiae S288C. It holds 23 reactions and 14 genes.

1. adenosylmethionine decarboxylase (r_0145), EC 4.1.1.50
   H+ + S-adenosyl-L-methionine -> CO2 + S-adenosylmethioninamine  (cytoplasm)
   Genes: SPE2 [YOL052C]
   Evidence: PMID 3087344

2. spermidine synthase (r_1001), EC 2.5.1.16
   putrescine + S-adenosylmethioninamine -> 5'-S-methyl-5'-thioadenosine + H+ + spermidine  (cytoplasm)
   Genes: SPE3 [YPR069C]

3. deoxyhypusine synthase, cytosolic/mitochondrial (r_0331), EC 2.5.1.46
   H2O [cytoplasm] + spermidine [cytoplasm] + ubiquinone-6 [mitochondrion] -> 4-aminobutanal [cytoplasm] + trimethylenediamine [cytoplasm] + ubiquinol-6 [mitochondrion]
   Genes: DYS1 [YHR068W]

4. spermine synthase (r_1002), EC 2.5.1.22
   S-adenosylmethioninamine + spermidine -> 5'-S-methyl-5'-thioadenosine + H+ + spermine  (cytoplasm)
   Genes: SPE4 [YLR146C]

5. poylamine oxidase (r_0937), EC 1.5.3.17
   H2O + oxygen + spermine -> 3-aminopropanal + hydrogen peroxide + spermidine  (cytoplasm)
   Genes: FMS1 [YMR020W]
   Evidence: PMID 12670477

6. spermidine acetyltransferase (r_2050)
   acetyl-CoA + spermidine -> CoA + H+ + N(1)-acetylspermidine  (cytoplasm)

7. diamine transaminase (r_1739)
   acetyl-CoA + spermine -> CoA + H+ + N(1)-acetylspermine  (cytoplasm)
   Genes: PAA1 [YDR071C]

8. Aminobutyraldehyde dehydrogenase (r_0201), EC 1.2.1.5
   4-aminobutanal + H2O + NAD -> gamma-aminobutyrate + 2 H+ + NADH  (mitochondrion)
   Genes: ALD4 [YOR374W]

9. L-1-pyrroline-3-hydroxy-5-carboxylate dehydrogenase (r_0672), EC 1.2.1.88
   1-pyrroline-3-hydroxy-5-carboxylic acid + 2 H2O + NAD <-> erythro-4-hydroxy-L-glutamic acid + H+ + NADH  (mitochondrion)
   Genes: PUT2 [YHR037W]

10. L-4-hydroxyglutamate semialdehyde dehydrogenase (r_0673), EC 1.2.1.88
   H2O + L-4-hydroxyglutamic semialdehyde + NAD <-> erythro-4-hydroxy-L-glutamic acid + 2 H+ + NADH  (mitochondrion)
   Genes: PUT2 [YHR037W]

11. L-erythro-4-hydroxyglutamate:2-oxoglutarate aminotransferase (r_0681), EC 2.6.1.1
   2-oxoglutarate + erythro-4-hydroxy-L-glutamic acid -> 4-hydroxy-2-oxoglutarate + L-glutamate  (cytoplasm)
   Genes: AAT2 [YLR027C]

12. glutamate 5-kinase (r_0468), EC 2.7.2.11
   ATP + L-glutamate -> ADP + L-gamma-glutamyl phosphate  (cytoplasm)
   Genes: PRO1 [YDR300C]

13. glutamate-5-semialdehyde dehydrogenase (r_0473), EC 1.2.1.41
   H+ + L-gamma-glutamyl phosphate + NADPH -> L-glutamic 5-semialdehyde + NADP(+) + phosphate  (cytoplasm)
   Genes: PRO2 [YOR323C]

14. L-glutamate 5-semialdehyde dehydratase (r_1887)
   L-glutamic 5-semialdehyde <-> 1-pyrroline-5-carboxylate + H+ + H2O  (cytoplasm)

15. pyrroline-5-carboxylate reductase (r_0957), EC 1.5.1.2
   1-pyrroline-5-carboxylate + 2 H+ + NADPH -> L-proline + NADP(+)  (cytoplasm)
   Genes: PRO3 [YER023W]

16. L-erythro-4-hydroxyglutamate:2-oxoglutarate aminotransferase (r_0683), EC 2.6.1.1
   2-oxoglutarate + erythro-4-hydroxy-L-glutamic acid -> 4-hydroxy-2-oxoglutarate + L-glutamate  (peroxisome)
   Genes: AAT2 [YLR027C]

17. ornithine decarboxylase (r_0817), EC 4.1.1.17
   H+ + ornithine -> CO2 + putrescine  (cytoplasm)
   Genes: SPE1 [YKL184W]

18. ornithine transaminase (r_0819), EC 2.6.1.13
   2-oxoglutarate + ornithine -> L-glutamate + L-glutamic 5-semialdehyde  (cytoplasm)
   Genes: CAR2 [YLR438W]

19. L-1-pyrroline-3-hydroxy-5-carboxylate spontaneous conversion to L-4-hydroxyglutamate semialdehyde (r_1871)
   1-pyrroline-3-hydroxy-5-carboxylic acid + H+ + H2O -> L-4-hydroxyglutamic semialdehyde  (mitochondrion)

20. R07420 (r_4363)
   N-phosphocreatine -> phosphate + creatinine  (cytoplasm)
   Note: added after the Biolog update (PR #149); seed:rxn05129;N-phosphocreatine_P Source

21. ATP:L-arginine Nomega-phosphotransferase (r_4366), EC 2.7.3.3
   ADP + H+ + N(omega)-phospho-L-arginine <-> ATP + L-arginine  (cytoplasm)
   Note: added after the Biolog update (PR #149); rhea:22940;N(omega)-phospho-L-arginine_P Source

22. L-hydroxyproline reductase (NADP) (r_0687), EC 1.5.1.2
   1-pyrroline-3-hydroxy-5-carboxylic acid + 2 H+ + NADPH -> NADP(+) + trans-4-hydroxy-L-proline  (cytoplasm)
   Genes: PRO3 [YER023W]

23. trans-4-hydroxy-L-proline dehydrogenase (r_4760), EC 1.5.1.2
   NAD + trans-4-hydroxy-L-proline <-> 1-pyrroline-3-hydroxy-5-carboxylic acid + 2 H+ + NADH  (cytoplasm)
   Genes: PRO3 [YER023W]
   Note: New rxns from databases curation (PR #304)

Genes: SPE2, ALD4, DYS1, PRO1, PRO2, PUT2, AAT2, PRO3, SPE1, CAR2, FMS1, SPE3, SPE4, PAA1